1496.32061.PATRIC.KEGGprot.bhi (csbl/cdifficile_diet_interactions): Glutathione metabolism
Organism: an organism or community that the file does not name
8 reactions and 9 genes.
The model file names no subsystems; reactions are grouped by the subsystem or pathway that their identifiers have in BiGG, VMH, KEGG or MetaCyc, so a group may be only a fragment of its pathway.
The model names genes by KEGG entries, such as cdf:CD630_15340. These are probably homologs, not this organism's own genes.

- R-S-Glutathione + H2O ⇌ R-S-Cysteinylglycine + L-Glutamate in the cytosol. (5-Glutamyl)-peptide:amino-acid 5-glutamyltransferase (EC 2.3.2.2), encoded by cdf:CD630_15340 or hpaz:K756_11830.
- H2O + GSH ⇌ L-Glutamate + Cys-Gly in the cytosol. Glutathione Gamma-Glutamylaminopeptidase (EC 2.3.2.2, 3.4.19.13), encoded by cdf:CD630_15340 or hpaz:K756_11830.
- L-Amino acid + GSH ⇌ (5-L-Glutamyl)-L-amino acid + Cys-Gly in the cytosol. Glutathione:L-Amino-Acid 5-Glutamyltransferase (EC 2.3.2.2), encoded by cdf:CD630_15340 or hpaz:K756_11830.
- H2O + Cys-Gly ⇌ Glycine + L-Cysteine in the cytosol. L-cysteinylglycine dipeptidase (EC 3.4.11.1, 3.4.11.2, 3.4.11.23), encoded by cdc:CD196_1162 or fla:SY85_08705 or ise:JBKA6_1364 or cdf:CD630_07080.
- H2O + R-S-Cysteinylglycine ⇌ R-S-Alanine + Glycine in the cytosol. Cytosol Aminopeptidase (EC 3.4.11.1, 3.4.11.2, 3.4.11.23), encoded by cdc:CD196_1162 or fla:SY85_08705 or ise:JBKA6_1364 or cdf:CD630_07080.
- Cadaverine + S-Adenosylmethioninamine ⇌ Aminopropylcadaverine + H+ + 5-Methylthioadenosine in the cytosol. S-adenosylmethioninamine:cadaverine 3-aminopropyltransferase (EC 2.5.1.16), encoded by cdf:CD630_08900.
- Oxidized glutathione + NADPH + H+ ⇌ NADP + 2 GSH in the cytosol. Glutathione Reductase (Nadph) (EC 1.6.4.2, 1.8.1.7), encoded by llm:llmg_2331.
- H2O2 + 2 GSH → 2 H2O + Oxidized glutathione in the cytosol. GLUTATHIONE PEROXIDASE 6 (EC 1.11.1.9), encoded by hyh:D3Y59_01250.